Valine, leucine, and isoleucine metabolism in Bifidobacterium longum subsp. infantis
Subsystem of Bifidobacterium longum infantis ATCC 15697 (SysBioengLab/iLR578), a genome-scale metabolic model of Bifidobacterium longum subsp. infantis. It holds 21 reactions and 12 genes.

1. dihydroxy-acid dehydratase (2,3-dihydroxy-3-methylbutanoate), EC 4.2.1.9
   (R)-2,3-Dihydroxy-3-methylbutanoate -> 3-methyl-2-oxobutanoate + H2O  (cytosol)
   Genes: Blon_2134

2. 3-methyl-2-oxobutanoate synthase, EC 2.3.3.13, 4.1.3.12
   3-Carboxy-3-hydroxy-4-methylpentanoate + CoA + H+ <-> 3-methyl-2-oxobutanoate + Acetyl-CoA + H2O  (cytosol)
   Genes: Blon_0170

3. Valine Transaminase, EC 2.6.1.42, 2.6.1.6
   2-Oxoglutarate + L-valine <-> 3-methyl-2-oxobutanoate + L-glutamate(1-)  (cytosol)
   Genes: Blon_1574

4. Valine-pyruvate aminotransferase, reversible, EC 2.6.1.66
   pyruvate + L-valine <-> 3-methyl-2-oxobutanoate + L-alanine  (cytosol)
   Genes: Blon_0602

5. Isoleucine Transaminase, EC 2.6.1.42
   2-Oxoglutarate + L-isoleucine <-> 3-methyl-2-oxopentanoate + L-glutamate(1-)  (cytosol)
   Genes: Blon_1574

6. Leucine Transaminase, EC 2.6.1.42, 2.6.1.6, 2.6.1.67
   2-Oxoglutarate + L-leucine <-> 4-methyl-2-oxopentanoate + L-glutamate(1-)  (cytosol)
   Genes: Blon_1574

7. 3-isopropylmalate dehydrogenase (EC 1.1.1.85)
   3-Carboxy-2-hydroxy-4-methylpentanoate + NAD+ <-> 3-Carboxy-4-methyl-2-oxopentanoate + H+ + NADH  (cytosol)
   Genes: Blon_2070

8. 2-Oxo-4-methyl-3-carboxypentanoate decarboxylation, EC 1.1.1.85
   3-Carboxy-4-methyl-2-oxopentanoate + H+ -> 4-methyl-2-oxopentanoate + CO2  (cytosol)

9. 3-isopropylmalate dehydratase, EC 4.2.1.33
   3-Carboxy-2-hydroxy-4-methylpentanoate <-> 2-Isopropylmaleate + H2O  (cytosol)
   Genes: Blon_2324 and Blon_2325

10. 2-isopropylmalate hydratase, EC 4.2.1.33
   2-Isopropylmaleate + H2O <-> 3-Carboxy-3-hydroxy-4-methylpentanoate  (cytosol)
   Genes: Blon_2324 and Blon_2325

11. ketol-acid reductoisomerase (2,3-dihydroxy-3-methylbutanoate), EC 1.1.1.86
   (R)-2,3-Dihydroxy-3-methylbutanoate + NADP+ <-> (S)-2-Acetolactate + H+ + NADPH  (cytosol)
   Genes: Blon_0131 or Blon_0136

12. 2-Acetolactate pyruvate-lyase (carboxylating), EC 2.2.1.6
   (S)-2-Acetolactate + Thiamine diphosphate <-> Hydroxy ethyl Thiamin diphosphate + pyruvate  (cytosol)
   Genes: Blon_0398 and Blon_0399

13. (S)-2-Aceto-2-hydroxybutanoate pyruvate-lyase (carboxylating), EC 2.2.1.6
   2-Oxobutanoate + Hydroxy ethyl Thiamin diphosphate <-> (S)-2-Aceto-2-hydroxybutanoate + Thiamine diphosphate  (cytosol)
   Genes: Blon_0398 and Blon_0399

14. (S)-2-Aceto-2-hydroxybutanoate isomerase, EC 1.1.1.86, 5.4.99.3
   (S)-2-Aceto-2-hydroxybutanoate <-> (R)-3-Hydroxy-3-methyl-2-oxopentanoate  (cytosol)
   Genes: Blon_0131 and Blon_0136

15. (R)-2,3-Dihydroxy-3-methylpentanoate:NADP+ oxidoreductase, EC 1.1.1.86
   (R)-2,3-Dihydroxy-3-methylpentanoate + NADP+ <-> (R)-3-Hydroxy-3-methyl-2-oxopentanoate + H+ + NADPH  (cytosol)
   Genes: Blon_0131 and Blon_0136

16. ketol-acid reductoisomerase (2-Acetolactate), EC 1.1.1.86
   (S)-2-Aceto-2-hydroxybutanoate + H+ + NADPH <-> (R)-2,3-Dihydroxy-3-methylpentanoate + NADP+  (cytosol)
   Genes: Blon_0131 or Blon_0136

17. Dihydroxy-acid dehydratase (2,3-dihydroxy-3-methylpentanoate), EC 4.2.1.9
   (R)-2,3-Dihydroxy-3-methylpentanoate -> 3-methyl-2-oxopentanoate + H2O  (cytosol)
   Genes: Blon_2465

18. pyruvatethiamin diphosphate acetaldehydetransferase, EC 2.2.1.6
   H+ + pyruvate + Thiamine diphosphate -> CO2 + Hydroxy ethyl Thiamin diphosphate  (cytosol)
   Genes: Blon_0398 and Blon_0399

19. Lipoamide synthase, EC 1.2.4.1
   S-Acetyldihydrolipoamide + Thiamine diphosphate -> Hydroxy ethyl Thiamin diphosphate + lipoamide  (cytosol)

20. (S)-2-Acetolactate isomerase, EC 5.4.99.3, 1.1.1.86
   (S)-2-Acetolactate <-> 2-Oxo-3-hydroxyisovalerate  (cytosol)
   Genes: Blon_0131 and Blon_0136

21. ketol-acid reductoisomerase (2,3-dihydroxy-3-methylbutanoate), EC 1.1.1.86
   (R)-2,3-Dihydroxy-3-methylbutanoate + NADP+ <-> 2-Oxo-3-hydroxyisovalerate + H+ + NADPH  (cytosol)
   Genes: Blon_0131 or Blon_0136